gamma-hexachlorocyclohexane degradation in an organism or community that the file does not name
Subsystem of bsubtilis (hollowjellyfish0405/GEM-Analysis-gapseq-AlphaGEM-Zebrafish), a genome-scale metabolic model of an organism or community that the file does not name. It holds 3 reactions and 9 genes.

1. 3-oxoadipate:NAD+ oxidoreductase (rxn02141_c0), EC 1.3.1.32
   H+ + NADH + Maleylacetate -> NAD + 3-Oxoadipate  (cytosol)
   Genes: sp_O06478_O06478 or sp_O34660_O34660 or sp_P39634_P39634 or sp_P42236_P42236 or sp_P42412_P42412 or sp_P71016_P71016 or sp_P94358_P94358 or sp_P94391_P94391 or sp_P94428_P94428
   KEGG R02988; MetaNetX MNXR107871

2. 3-oxoadipate:NADP+ oxidoreductase (rxn02142_c0), EC 1.3.1.32
   H+ + NADPH + Maleylacetate -> NADP + 3-Oxoadipate  (cytosol)
   Genes: sp_O06478_O06478 or sp_O34660_O34660 or sp_P39634_P39634 or sp_P42236_P42236 or sp_P42412_P42412 or sp_P71016_P71016 or sp_P94358_P94358 or sp_P94391_P94391 or sp_P94428_P94428
   KEGG R02989; MetaNetX MNXR107872

3. maleylacetate reductase (rxn16086_c0), EC 1.3.1.32
   H+ + NADH + 5-Methylmaleylacetate -> NAD + 2-Methyl-3-oxoadipate  (cytosol)
   Genes: sp_O06478_O06478 or sp_O34660_O34660 or sp_P39634_P39634 or sp_P42236_P42236 or sp_P42412_P42412 or sp_P71016_P71016 or sp_P94358_P94358 or sp_P94391_P94391 or sp_P94428_P94428

Genes: sp_O06478_O06478, sp_O34660_O34660, sp_P39634_P39634, sp_P42236_P42236, sp_P42412_P42412, sp_P71016_P71016, sp_P94358_P94358, sp_P94391_P94391, sp_P94428_P94428